A KEGG organism pathway
Organism: Hymenobacter volaticus (Prokaryotes > Bacteria > Bacteroidota > Hymenobacter)
Derived from the reference map by orthology, which does not show that the pathway is active here.

[Reaction sequence 1 (genes listed for only part of it)]
Step 1: Sulfate => Adenylyl sulfate. ATP + Sulfate <=> Diphosphate + Adenylyl sulfate (R00529, EC 2.7.7.4). Catalysed by sulfate adenylyltransferase subunit 1: MUN86_08720; sulfate adenylyltransferase subunit 2: MUN86_08725.
Step 2: Adenylyl sulfate => 3'-Phosphoadenylyl sulfate. Reaction R00509. No gene is listed for this step.
Step 3: 3'-Phosphoadenylyl sulfate => Sulfite. Thioredoxin + 3'-Phosphoadenylyl sulfate <=> Thioredoxin disulfide + Sulfite + Adenosine 3',5'-bisphosphate (R02021, EC 1.8.4.8). Catalysed by phosphoadenosine phosphosulfate reductase: MUN86_08730.
Step 4: Sulfite => Hydrogen sulfide. Hydrogen sulfide + 3 NADP+ + 3 H2O <=> Sulfite + 3 NADPH + 3 H+ (R00858, EC 1.8.1.2). Catalysed by sulfite reductase (NADPH) flavoprotein alpha-component: MUN86_08710; sulfite reductase (NADPH) hemoprotein beta-component: MUN86_08685.

[Further reactions]
* Hydrogen sulfide => L-Cysteine. O-Acetyl-L-serine + Hydrogen sulfide <=> L-Cysteine + Acetate (R00897, EC 2.5.1.47). Catalysed by cysteine synthase: MUN86_14345.

This pathway is Sulfur cycle - Hymenobacter volaticus.
KEGG pathway hvl01320
Class: Pathway map

[Modules complete in this genome]
* Cysteine biosynthesis, serine => cysteine (M00021)
